A KEGG organism pathway
Organism: Campylobacter jejuni subsp. jejuni 81-176 (Prokaryotes > Bacteria > Campylobacterota > Campylobacter)
Derived from the reference map by orthology, which does not show that the pathway is active here.

Genes:
* nth (CJJ81176_0623): endonuclease III [K10773; EC 3.2.2.-, 4.2.99.18]
* ung (CJJ81176_0121): uracil-DNA glycosylase [K03648; EC 3.2.2.27]
* mutY (CJJ81176_1607): A/G-specific adenine glycosylase [K03575; EC 3.2.2.31]
* CJJ81176_0986: conserved hypothetical protein [K21929; EC 3.2.2.27]
* xth (CJJ81176_0282): exodeoxyribonuclease III [K01142; EC 3.1.11.2]
* recJ (CJJ81176_0055): single-stranded-DNA-specific exonuclease RecJ [K07462; EC 3.1.-.-]
* ligA (CJJ81176_0614): DNA ligase, NAD-dependent [K01972; EC 6.5.1.2]

Name of this pathway: Base excision repair - Campylobacter jejuni subsp. jejuni 81-176
KEGG pathway cjj03410
Class: Genetic Information Processing > Replication and repair

Base excision repair (BER) is the predominant DNA damage repair pathway for the processing of small base lesions, derived from oxidation and alkylation damages. BER is normally defined as DNA repair initiated by lesion-specific DNA glycosylases and completed by either of the two sub-pathways: short-patch BER where only one nucleotide is replaced and long-patch BER where 2-13 nucleotides are replaced. Each sub-pathway of BER relies on the formation of protein complexes that assemble at the site of the DNA lesion and facilitate repair in a coordinated fashion. This process of complex formation appears to provide an increase in specificity and efficiency to the BER pathway, thereby facilitating the maintenance of genome integrity by preventing the accumulation of highly toxic repair intermediates.
